KBase model GCF_000092265.1: Glycolysis / Gluconeogenesis
Organism: Moraxella catarrhalis BBH18
15 reactions and 15 genes.
The model file names no subsystems; reactions are grouped by the subsystem or pathway that their identifiers have in BiGG, VMH, KEGG or MetaCyc, so a group may be only a fragment of its pathway.

reaction | equation | compartment | EC | gene rule | PMID
rxn00506_c0: Acetaldehyde:NAD+ oxidoreductase | H2O + NAD + Acetaldehyde => NADH + Acetate + 2 H+ | cytosol | 1.2.1.3, 1.2.1.5 | MCR_RS02560 and MCR_RS02555 | -
rxn00305_c0: GTP:oxaloacetate carboxy-lyase (adding GTP;phosphoenolpyruvate-forming) | Oxaloacetate + GTP => CO2 + GDP + Phosphoenolpyruvate | cytosol | 4.1.1.32 | MCR_RS04555 | -
rxn00459_c0: 2-phospho-D-glycerate hydro-lyase (phosphoenolpyruvate-forming) | 2-Phospho-D-glycerate <=> H2O + Phosphoenolpyruvate | cytosol | 4.2.1.11 | MCR_RS05955 | -
rxn00499_c0: (S)-Lactate:NAD+ oxidoreductase | NAD + L-Lactate <=> NADH + Pyruvate + H+ | cytosol | 1.1.1.27 | MCR_RS03755 | -
rxn00011_c0: pyruvate:thiamin diphosphate acetaldehydetransferase (decarboxylating) | Pyruvate + TPP + H+ => CO2 + 2-Hydroxyethyl-ThPP | cytosol | 1.2.4.1, 2.2.1.6, 4.1.1.1 | (MCR_RS06975 and MCR_RS06970) or MCR_RS04085 | -
rxn02342_c0: 2-(alpha-Hydroxyethyl)thiamine diphosphate:lipoamide | Lipoamide + 2-Hydroxyethyl-ThPP <=> TPP + S-Acetyldihydrolipoamide | cytosol | 1.2.4.1 | MCR_RS04085 | -
rxn01871_c0: acetyl-CoA:enzyme N6-(dihydrolipoyl)lysine S-acetyltransferase | Acetyl-CoA + Dihydrolipoamide <=> CoA + S-Acetyldihydrolipoamide | cytosol | 2.3.1.12 | MCR_RS04090 | -
rxn01106_c0: 2-Phospho-D-glycerate 2,3-phosphomutase | 2-Phospho-D-glycerate <=> 3-Phosphoglycerate | cytosol | 5.4.2.1, 5.4.2.11, 5.4.2.12 | MCR_RS04830 | -
rxn01100_c0: ATP:3-phospho-D-glycerate 1-phosphotransferase | ATP + 3-Phosphoglycerate <=> ADP + 1,3-Bisphospho-D-glycerate | cytosol | 2.7.2.3 | MCR_RS04680 | -
rxn00781_c0: D-Glyceraldehyde-3-phosphate:NAD+ oxidoreductase(phosphorylating) | NAD + Phosphate + Glyceraldehyde3-phosphate <=> NADH + H+ + 1,3-Bisphospho-D-glycerate | cytosol | 1.2.1.12, 1.2.1.59 | MCR_RS03010 | -
rxn00782_c0: D-Glyceraldehyde-3-phosphate:NADP+ oxidoreductase(phosphorylating) | NADPH + H+ + 1,3-Bisphospho-D-glycerate => NADP + Phosphate + Glyceraldehyde3-phosphate | cytosol | 1.2.1.13, 1.2.1.59 | MCR_RS05525 | -
rxn00747_c0: D-glyceraldehyde-3-phosphate aldose-ketose-isomerase | Glyceraldehyde3-phosphate <=> Glycerone-phosphate | cytosol | 5.3.1.1 | MCR_RS08015 | -
rxn01977_c0: alpha-D-Glucose 6-phosphate ketol-isomerase | D-glucose-6-phosphate <=> beta-D-Glucose 6-phosphate | cytosol | 5.1.3.15, 5.3.1.9 | MCR_RS08175 | -
rxn02380_c0: beta-D-Glucose 6-phosphate ketol-isomerase | beta-D-Glucose 6-phosphate <=> D-fructose-6-phosphate | cytosol | 5.3.1.9 | MCR_RS08175 | -
rxn00704_c0: alpha-D-Glucose 1-phosphate 1,6-phosphomutase | D-glucose-6-phosphate => Glucose-1-phosphate | cytosol | 5.4.2.2, 5.4.2.5 | - | -

Genes: MCR_RS04085, MCR_RS03010, MCR_RS02560, MCR_RS02555, MCR_RS04555, MCR_RS08175, MCR_RS03755, MCR_RS08015, MCR_RS04090, MCR_RS04680, MCR_RS04830, MCR_RS06975, MCR_RS06970, MCR_RS05955, MCR_RS05525